A KEGG organism pathway
Organism: Acidianus brierleyi (Prokaryotes > Archaea > Thermoproteota > Acidianus)
Genes are placed on KEGG's reference pathway by orthology. The organism may not use every step.
Only part of this genome's gene assignments is listed here.

## Reaction sequence 1 (genes listed for only part of it)
1) D-Glucose 1-phosphate => dTDP-glucose. Reaction R02328.
2) dTDP-glucose => dTDP-4-oxo-6-deoxy-D-glucose. dTDP-glucose <=> dTDP-4-oxo-6-deoxy-D-glucose + H2O (R06513, EC 4.2.1.46). Catalysed by dTDP-glucose 4,6-dehydratase: rfbB (DFR85_12050).
3) dTDP-4-oxo-6-deoxy-D-glucose <=> dTDP-4-dehydro-beta-L-rhamnose (R06514, EC 5.1.3.13). Catalysed by dTDP-4-dehydrorhamnose 3,5-epimerase: rfbC (DFR85_12040).
4) dTDP-4-dehydro-beta-L-rhamnose => dTDP-L-rhamnose. Reaction R02777.

## Reaction sequence 2 (genes listed for only part of it)
1) D-Fructose 6-phosphate => D-Glucosamine 6-phosphate. L-Glutamine + D-Fructose 6-phosphate <=> L-Glutamate + D-Glucosamine 6-phosphate (R00768, EC 2.6.1.16). Catalysed by glutamine---fructose-6-phosphate transaminase (isomerizing): glmS (DFR85_04205), glmS (DFR85_09955).
2) D-Glucosamine 6-phosphate => alpha-D-Glucosamine 1-phosphate. alpha-D-Glucosamine 1-phosphate <=> D-Glucosamine 6-phosphate (R02060, EC 5.4.2.10). Catalysed by phosphogalactosamine/phosphoglucosamine mutase: glmM (DFR85_06850).
3) alpha-D-Glucosamine 1-phosphate => N-Acetyl-alpha-D-glucosamine 1-phosphate. Reaction R05332.
4) N-Acetyl-alpha-D-glucosamine 1-phosphate => UDP-N-acetyl-alpha-D-glucosamine. Reaction R00416.

## Further reactions
  D-Galactosamine 6-phosphate <=> alpha-D-Galactosamine 1-phosphate (R12221, EC 5.4.2.13). Catalysed by phosphogalactosamine/phosphoglucosamine mutase: glmM.
  UDP-glucose => UDP-6-sulfoquinovose. UDP-glucose + Sulfite <=> UDP-6-sulfoquinovose + H2O (R05775, EC 3.13.1.1). Catalysed by UDP-sulfoquinovose synthase: DFR85_03700, DFR85_06330.

This pathway is Biosynthesis of nucleotide sugars - Acidianus brierleyi.
KEGG pathway abri01250
Class: Pathway map

## Modules complete in this genome
  dTDP-L-Rha biosynthesis, Glc-1P => dTDP-L-Rha (M00793)
  UDP-GlcNAc biosynthesis, prokaryotes, Fru-6P => UDP-GlcNAc (M00909)
  UDP-GalNAc biosynthesis, Fru-6P => UDP-GalNAc (M01002)
